One subsystem of GCA_003269275.1 (dienerlab/2026_strain_course), a genome-scale metabolic model of an organism or community that the file does not name: 5 reactions and 2 genes.

1. alpha-D-Glucose 1-phosphate 1,6-phosphomutase, EC 5.4.2.2
   Glucose-1-phosphate <=> D-glucose-6-phosphate  (cytosol)
   Genes: QLTS01000013_1_24
   KEGG R08639; MetaNetX MNXR102548

2. D-Ribose 1,5-phosphomutase, EC 5.4.2.2
   Ribose 1-phosphate <=> ribose-5-phosphate  (cytosol)
   Genes: QLTS01000006_1_95 or QLTS01000013_1_24
   MetaNetX MNXR106810

3. alpha-D-Hexose 1-phosphate 1,6-phosphomutase, EC 5.4.2.2
   alpha-D-Hexose 1-phosphate <=> alpha-D-Hexose 6-phosphate  (cytosol)
   Genes: QLTS01000013_1_24
   KEGG R03319; MetaNetX MNXR108091

4. alpha-D-glucose 1,6-phosphomutase, EC 5.4.2.2
   Glucose-1-phosphate <=> beta-D-Glucose 6-phosphate  (cytosol)
   Genes: QLTS01000013_1_24

5. D-Ribose 1,5-phosphomutase, EC 5.4.2.2
   Ribose 1-phosphate <=> alpha-D-Ribose 5-phosphate  (cytosol)
   Genes: QLTS01000006_1_95 or QLTS01000013_1_24

Genes: QLTS01000013_1_24, QLTS01000006_1_95

Subsystem: glycogen degradation II